Steroid degradation in Pseudomonas aeruginosa (strain LESB58)
Subsystem of Path2Models BMID000000141243, a genome-scale metabolic model of Pseudomonas aeruginosa (strain LESB58). It holds 8 reactions and 3 genes.
The model assigns no subsystems; reactions are grouped by the KEGG pathway of their KEGG reaction, so a group may be only a fragment of its pathway. Arrows are two-way because the pipeline did not curate directions.

1. cholest-4-en-3-one,NADH:oxygen oxidoreductase (26-hydroxylating), EC 1.14.13.141
   H2O + 3-oxocholest-4-en-26-ol + NAD(+) <-> H(+) + NADH(2-) + dioxygen + cholest-4-en-3-one  (intracellular)
   KEGG R09859

2. Cholesterol:oxygen oxidoreductase, EC 1.1.3.6
   cholesterol + dioxygen <-> hydrogen peroxide + cholest-4-en-3-one  (intracellular)
   Genes: MetaCyc_GHJW_801_MONOMER
   KEGG R01459

3. androsta-1,4-diene-3,17-dione,NADH:oxygen oxidoreductase (9alpha-hydroxylating), EC 1.14.13.142
   H2O + 9alpha-hydroxyandrosta-1,4-diene-3,17-dione + NAD(+) <-> H(+) + NADH(2-) + androsta-1,4-diene-3,17-dione + dioxygen  (intracellular)
   Genes: MetaCyc_GHJW_5903_MONOMER
   KEGG R09860

4. androstenedione:acceptor Delta1-oxidoreductase, EC 1.3.99.4
   androstenedione + an oxidized electron acceptor <-> AH2 + androsta-1,4-diene-3,17-dione  (intracellular)
   Genes: MetaCyc_GHJW_3104_MONOMER
   KEGG R09884

5. 3,4-Dihydroxy-9,10-secoandrosta-1,3,5(10)-triene-9,17-dione:oxygen 4,5-oxidoreductase (decyclizing), EC 1.13.11.25
   H(+) + 3-Hydroxy-5,9,17-trioxo-4,5:9,10-disecoandrosta-1(10),2-dien-4-oate <-> 3,4-dihydroxy-9,10-secoandrosta-1,3,5(10)-triene-9,17-dione + dioxygen  (intracellular)
   KEGG R04597

6. 3-hydroxy-9,10-secoandrosta-1,3,5(10)-triene-9,17-dione,FMNH2:oxygen oxidoreductase, EC 1.14.14.12
   H(+) + H2O + 3,4-dihydroxy-9,10-secoandrosta-1,3,5(10)-triene-9,17-dione + flavin mononucleotide <-> FMNH2 + dioxygen + 3-hydroxy-9,10-secoandrosta-1,3,5(10)-triene-9,17-dione  (intracellular)
   KEGG R09819

7. R09885
   3-hydroxy-9,10-secoandrosta-1,3,5(10)-triene-9,17-dione <-> 9alpha-hydroxyandrosta-1,4-diene-3,17-dione  (intracellular)
   KEGG R09885

8. 4,5:9,10-diseco-3-hydroxy-5,9,17-trioxoandrosta-1(10),2-diene-4-oate hydrolase ( (2Z,4Z)-2-hydroxyhexa-2,4-dienoate-forming), EC 3.7.1.17
   H2O + 3-Hydroxy-5,9,17-trioxo-4,5:9,10-disecoandrosta-1(10),2-dien-4-oate <-> H(+) + 2-Hydroxy-cis-hex-2,4-dienoate + 9,17-dioxo-1,2,3,4,10,19-hexanorandrostan-5-oate  (intracellular)
   KEGG R09883

Genes: MetaCyc_GHJW_801_MONOMER, MetaCyc_GHJW_3104_MONOMER, MetaCyc_GHJW_5903_MONOMER